Microbial metabolism in diverse environments - Gardnerella vaginalis ATCC 14019
KEGG pathway gvg01120
Organism: Gardnerella vaginalis ATCC 14019 (Prokaryotes > Bacteria > Actinomycetota > Gardnerella)
The steps and any description are KEGG's general ones. This genome's genes are matched to them by orthology.
Class: Pathway map

Pentose phosphate pathway (Pentose phosphate cycle) (module M00004, complete in this genome)
1) beta-D-Glucose 6-phosphate <=> D-Glucono-1,5-lactone 6-phosphate. beta-D-Glucose 6-phosphate + NADP+ <=> D-Glucono-1,5-lactone 6-phosphate + NADPH + H+ (R02736, EC 1.1.1.363, 1.1.1.49). Catalysed by glucose-6-phosphate 1-dehydrogenase: zwf (HMPREF0421_21326). Alternatively: beta-D-Glucose 6-phosphate + NAD+ <=> D-Glucono-1,5-lactone 6-phosphate + NADH + H+ (R10907, EC 1.1.1.363). Catalysed by glucose-6-phosphate 1-dehydrogenase: zwf.
2) D-Glucono-1,5-lactone 6-phosphate <=> 6-Phospho-D-gluconate. D-Glucono-1,5-lactone 6-phosphate + H2O <=> 6-Phospho-D-gluconate (R02035, EC 3.1.1.31). Catalysed by 6-phosphogluconolactonase: pgl (HMPREF0421_21328).
3) 6-Phospho-D-gluconate <=> D-Ribulose 5-phosphate. 6-Phospho-D-gluconate + NADP+ <=> D-Ribulose 5-phosphate + CO2 + NADPH + H+ (R01528, EC 1.1.1.44). Catalysed by 6-phosphogluconate dehydrogenase: gnd (HMPREF0421_20299), gnd (HMPREF0421_21329). Alternatively: 6-Phospho-D-gluconate + NAD+ <=> D-Ribulose 5-phosphate + CO2 + NADH + H+ (R10221, EC 1.1.1.343). Catalysed by 6-phosphogluconate dehydrogenase: gnd.
4) D-Ribulose 5-phosphate <=> D-Xylulose 5-phosphate (R01529, EC 5.1.3.1). Catalysed by ribulose-phosphate 3-epimerase: rpe (HMPREF0421_20813).
5) From the product of step 3: D-Ribulose 5-phosphate <=> D-Ribose 5-phosphate. D-Ribose 5-phosphate <=> D-Ribulose 5-phosphate (R01056, EC 5.3.1.6). Catalysed by ribose 5-phosphate isomerase A: rpiA (HMPREF0421_20386).
6) D-Ribose 5-phosphate + D-Xylulose 5-phosphate <=> Sedoheptulose 7-phosphate + D-Glyceraldehyde 3-phosphate. Sedoheptulose 7-phosphate + D-Glyceraldehyde 3-phosphate <=> D-Ribose 5-phosphate + D-Xylulose 5-phosphate (R01641, EC 2.2.1.1). Catalysed by transketolase: tkt (HMPREF0421_20791).
7) Sedoheptulose 7-phosphate + D-Glyceraldehyde 3-phosphate <=> D-Erythrose 4-phosphate + D-Fructose 6-phosphate (R08575, EC 2.2.1.2). Catalysed by transaldolase: tal (HMPREF0421_20790).
8) D-Erythrose 4-phosphate + D-Xylulose 5-phosphate <=> D-Fructose 6-phosphate + D-Glyceraldehyde 3-phosphate. D-Fructose 6-phosphate + D-Glyceraldehyde 3-phosphate <=> D-Erythrose 4-phosphate + D-Xylulose 5-phosphate (R01067, EC 2.2.1.1). Catalysed by transketolase: tkt.
9) D-Fructose 6-phosphate <=> alpha-D-Glucose 6-phosphate. alpha-D-Glucose 6-phosphate <=> D-Fructose 6-phosphate (R13199, EC 5.3.1.9). Catalysed by glucose-6-phosphate isomerase: pgi (HMPREF0421_21223).
10) alpha-D-Glucose 6-phosphate <=> beta-D-Glucose 6-phosphate (R02739, EC 5.3.1.9). Catalysed by glucose-6-phosphate isomerase: pgi.

Phosphate acetyltransferase-acetate kinase pathway, acetyl-CoA => acetate (module M00579, complete in this genome)
1) Acetyl-CoA <=> Acetyl phosphate. Acetyl-CoA + Orthophosphate <=> CoA + Acetyl phosphate (R00230, EC 2.3.1.8). Catalysed by phosphate acetyltransferase: pta (HMPREF0421_20575).
2) Acetyl phosphate <=> Acetate. ATP + Acetate <=> ADP + Acetyl phosphate (R00315, EC 2.7.2.1). Catalysed by acetate kinase: ackA (HMPREF0421_20574).

Reductive pentose phosphate cycle (Calvin cycle) (module M00165, partly present)
1) CO2 + D-Ribulose 1,5-bisphosphate <=> 3-Phospho-D-glycerate. Reaction R00024. No gene is listed for this step.
2) 3-Phospho-D-glycerate <=> 3-Phospho-D-glyceroyl phosphate. ATP + 3-Phospho-D-glycerate <=> ADP + 3-Phospho-D-glyceroyl phosphate (R01512, EC 2.7.2.3). Catalysed by phosphoglycerate kinase: pgk (HMPREF0421_20767).
3) 3-Phospho-D-glyceroyl phosphate <=> D-Glyceraldehyde 3-phosphate. D-Glyceraldehyde 3-phosphate + Orthophosphate + NAD+ <=> 3-Phospho-D-glyceroyl phosphate + NADH + H+ (R01061, EC 1.2.1.12). Catalysed by glyceraldehyde 3-phosphate dehydrogenase (phosphorylating): gap (HMPREF0421_21168).
4) D-Glyceraldehyde 3-phosphate <=> Glycerone phosphate (R01015, EC 5.3.1.1). Catalysed by triosephosphate isomerase (TIM): tpiA (HMPREF0421_20768).
5) D-Glyceraldehyde 3-phosphate + Glycerone phosphate <=> D-Fructose 1,6-bisphosphate. D-Fructose 1,6-bisphosphate <=> Glycerone phosphate + D-Glyceraldehyde 3-phosphate (R01068, EC 4.1.2.13). Catalysed by fructose-bisphosphate aldolase, class II: fbaA (HMPREF0421_20056).
6) D-Fructose 1,6-bisphosphate <=> D-Fructose 6-phosphate. Reaction R00762. No gene is listed for this step.
7) D-Fructose 6-phosphate + D-Glyceraldehyde 3-phosphate <=> D-Erythrose 4-phosphate + D-Xylulose 5-phosphate. Reaction R01067 (tkt), as in step 8 of module M00004.
8) D-Erythrose 4-phosphate + Glycerone phosphate <=> Sedoheptulose 1,7-bisphosphate. Sedoheptulose 1,7-bisphosphate <=> Glycerone phosphate + D-Erythrose 4-phosphate (R01829, EC 4.1.2.13). Catalysed by fructose-bisphosphate aldolase, class II: fbaA.
9) From the product of step 7: D-Erythrose 4-phosphate + D-Fructose 6-phosphate <=> Sedoheptulose 7-phosphate + D-Glyceraldehyde 3-phosphate. Reaction R08575 (tal), as in step 7 of module M00004.
10) From the product of step 8: Sedoheptulose 1,7-bisphosphate <=> Sedoheptulose 7-phosphate. Reaction R01845. No gene is listed for this step.
11) Sedoheptulose 7-phosphate + D-Glyceraldehyde 3-phosphate <=> D-Ribose 5-phosphate + D-Xylulose 5-phosphate. Reaction R01641 (tkt), as in step 6 of module M00004.
12) D-Ribose 5-phosphate <=> D-Ribulose 5-phosphate. Reaction R01056 (rpiA), as in step 5 of module M00004.
13) From the product of step 11: D-Xylulose 5-phosphate <=> D-Ribulose 5-phosphate. Reaction R01529 (rpe), as in step 4 of module M00004.
14) D-Ribulose 5-phosphate <=> D-Ribulose 1,5-bisphosphate. Reaction R01523. No gene is listed for this step.

Further reactions
Acetyl-CoA <=> Malonyl-CoA. ATP + Acetyl-CoA + HCO3- <=> ADP + Orthophosphate + Malonyl-CoA (R00742, EC 6.4.1.2). Catalysed by acetyl-CoA/propionyl-CoA/long-chain acyl-CoA carboxylase, biotin carboxylase, biotin carboxyl carrier protein: HMPREF0421_21230.
Propanoyl-CoA <=> (S)-Methylmalonyl-CoA. ATP + Propanoyl-CoA + HCO3- <=> ADP + Orthophosphate + (S)-Methylmalonyl-CoA (R01859, EC 6.4.1.3). Catalysed by acetyl-CoA/propionyl-CoA/long-chain acyl-CoA carboxylase, biotin carboxylase, biotin carboxyl carrier protein: HMPREF0421_21230.
Succinate <=> Fumarate. Quinone + Succinate <=> Hydroquinone + Fumarate (R02164, EC 1.3.5.1). Catalysed by succinate dehydrogenase flavoprotein subunit: HMPREF0421_20564; succinate dehydrogenase iron-sulfur subunit: HMPREF0421_20964.
Acetoacetyl-CoA <=> Acetyl-CoA. 2 Acetyl-CoA <=> CoA + Acetoacetyl-CoA (R00238, EC 2.3.1.9). Catalysed by acetyl-CoA C-acetyltransferase: HMPREF0421_21107.
Acetaldehyde <=> Acetyl-CoA. Acetaldehyde + CoA + NAD+ <=> Acetyl-CoA + NADH + H+ (R00228, EC 1.2.1.10). Catalysed by acetaldehyde dehydrogenase / alcohol dehydrogenase: HMPREF0421_21285.
Phosphoenolpyruvate <=> Oxaloacetate. Orthophosphate + Oxaloacetate <=> H2O + Phosphoenolpyruvate + CO2 (R00345, EC 4.1.1.31). Catalysed by phosphoenolpyruvate carboxylase: ppc (HMPREF0421_20155).
2-Phospho-D-glycerate <=> Phosphoenolpyruvate. 2-Phospho-D-glycerate <=> Phosphoenolpyruvate + H2O (R00658, EC 4.2.1.11). Catalysed by enolase 1/2/3: eno (HMPREF0421_20718).
Formate + Tetrahydrofolate <=> 10-Formyltetrahydrofolate. Tetrahydrofolate + Formate + ATP <=> ADP + Orthophosphate + 10-Formyltetrahydrofolate (R00943, EC 6.3.4.3). Catalysed by formate--tetrahydrofolate ligase: HMPREF0421_20275.
10-Formyltetrahydrofolate <=> 5,10-Methenyltetrahydrofolate. 5,10-Methenyltetrahydrofolate + H2O <=> 10-Formyltetrahydrofolate + H+ (R01655, EC 3.5.4.9). Catalysed by methylenetetrahydrofolate dehydrogenase (NADP+) / methenyltetrahydrofolate cyclohydrolase: folD (HMPREF0421_20985).
5,10-Methenyltetrahydrofolate <=> 5,10-Methylenetetrahydrofolate. 5,10-Methylenetetrahydrofolate + NADP+ <=> 5,10-Methenyltetrahydrofolate + NADPH (R01220, EC 1.5.1.5). Catalysed by methylenetetrahydrofolate dehydrogenase (NADP+) / methenyltetrahydrofolate cyclohydrolase: folD.
5,10-Methylenetetrahydrofolate <=> 5-Methyltetrahydrofolate. 5-Methyltetrahydrofolate + NAD+ <=> 5,10-Methylenetetrahydrofolate + NADH + H+ (R07168, EC 1.5.1.54). Catalysed by methylenetetrahydrofolate reductase (NADH): HMPREF0421_20745.
L-Aspartate <=> 4-Phospho-L-aspartate. ATP + L-Aspartate <=> ADP + 4-Phospho-L-aspartate (R00480, EC 2.7.2.4). Catalysed by aspartate kinase: HMPREF0421_20042.
4-Phospho-L-aspartate <=> L-Aspartate 4-semialdehyde. L-Aspartate 4-semialdehyde + Orthophosphate + NADP+ <=> 4-Phospho-L-aspartate + NADPH + H+ (R02291, EC 1.2.1.11). Catalysed by aspartate-semialdehyde dehydrogenase: asd (HMPREF0421_20040).
Ascorbate <=> L-Ascorbate 6-phosphate. Protein N(pi)-phospho-L-histidine + Ascorbate <=> Protein histidine + L-Ascorbate 6-phosphate (R07671, EC 2.7.1.194). Catalysed by ascorbate PTS system EIIC component: HMPREF0421_20893.
L-Ribulose 5-phosphate <=> D-Xylulose 5-phosphate (R05850, EC 5.1.3.4). Catalysed by L-ribulose-5-phosphate 4-epimerase: HMPREF0421_20373.
D-arabino-Hex-3-ulose 6-phosphate <=> D-Fructose 6-phosphate (R05339, EC 5.3.1.27). Catalysed by 6-phospho-3-hexuloisomerase: HMPREF0421_21239.
Ethylene glycol <=> Glycolaldehyde. Ethylene glycol + NAD+ <=> Glycolaldehyde + NADH + H+ (R01781, EC 1.1.1.77). Catalysed by lactaldehyde reductase: fucO (HMPREF0421_20697).
Pyruvate <=> Phosphoenolpyruvate. ATP + Pyruvate <=> ADP + Phosphoenolpyruvate (R00200, EC 2.7.1.40). Catalysed by pyruvate kinase: pyk (HMPREF0421_20976).
Pyruvate <=> Acetyl-CoA. Acetyl-CoA + Formate <=> CoA + Pyruvate (R00212, EC 2.3.1.54). Catalysed by formate C-acetyltransferase: pflB (HMPREF0421_20633).
L-Glutamate <=> L-Glutamyl-tRNA(Glu). tRNA(Glu) + L-Glutamate + ATP <=> L-Glutamyl-tRNA(Glu) + Diphosphate + AMP (R05578, EC 6.1.1.17). Catalysed by glutamyl-tRNA synthetase: gltX (HMPREF0421_21307).
D-Fructose 6-phosphate <=> D-Erythrose 4-phosphate. D-Fructose 6-phosphate + Orthophosphate <=> Acetyl phosphate + D-Erythrose 4-phosphate + H2O (R00761, EC 4.1.2.22). Catalysed by xylulose-5-phosphate/fructose-6-phosphate phosphoketolase: xfp (HMPREF0421_20576).
D-Ribose 5-phosphate <=> 5-Phospho-alpha-D-ribose 1-diphosphate. ATP + D-Ribose 5-phosphate <=> AMP + 5-Phospho-alpha-D-ribose 1-diphosphate (R01049, EC 2.7.6.1). Catalysed by ribose-phosphate pyrophosphokinase: prs (HMPREF0421_20861), prs (HMPREF0421_21160).
L-Serine <=> O-Acetyl-L-serine. L-Serine + Acetyl-CoA <=> O-Acetyl-L-serine + CoA (R00586, EC 2.3.1.30). Catalysed by serine O-acetyltransferase: HMPREF0421_21032.
Hydrogen sulfide + O-Acetyl-L-serine <=> Acetate + L-Cysteine. O-Acetyl-L-serine + Hydrogen sulfide <=> L-Cysteine + Acetate (R00897, EC 2.5.1.47). Catalysed by cysteine synthase: cysK (HMPREF0421_21031).
2-Phospho-D-glycerate <=> 3-Phospho-D-glycerate (R01518, EC 5.4.2.11). Catalysed by 2,3-bisphosphoglycerate-dependent phosphoglycerate mutase: HMPREF0421_20538.
alpha-D-Glucose 6-phosphate <=> beta-D-Fructose 6-phosphate (R02740, EC 5.3.1.9). Catalysed by glucose-6-phosphate isomerase: pgi.
D-Gluconic acid <=> 6-Phospho-D-gluconate. ATP + D-Gluconic acid <=> ADP + 6-Phospho-D-gluconate (R01737, EC 2.7.1.12). Catalysed by gluconokinase: aroK (HMPREF0421_20297).
L-Aspartate 4-semialdehyde <=> (2S,4S)-4-Hydroxy-2,3,4,5-tetrahydrodipicolinate. L-Aspartate 4-semialdehyde + Pyruvate <=> (2S,4S)-4-Hydroxy-2,3,4,5-tetrahydrodipicolinate + H2O (R10147, EC 4.3.3.7). Catalysed by 4-hydroxy-tetrahydrodipicolinate synthase: HMPREF0421_20180.
Ammonia <=> L-Glutamine. ATP + L-Glutamate + Ammonia <=> ADP + Orthophosphate + L-Glutamine (R00253, EC 6.3.1.2). Catalysed by glutamine synthetase: glnA (HMPREF0421_20432), glnA (HMPREF0421_20521).
D-Glucose 1-phosphate <=> UDP-glucose. UTP + D-Glucose 1-phosphate <=> Diphosphate + UDP-glucose (R00289, EC 2.7.7.9). Catalysed by UTP--glucose-1-phosphate uridylyltransferase: HMPREF0421_20826.
O-Phospho-L-serine <=> L-Serine. O-Phospho-L-serine + H2O <=> L-Serine + Orthophosphate (R00582, EC 3.1.3.3). Catalysed by phosphoserine phosphatase: serB (HMPREF0421_20795).
Ethanol <=> Acetaldehyde. Ethanol + NAD+ <=> Acetaldehyde + NADH + H+ (R00754, EC 1.1.1.1). Catalysed by acetaldehyde dehydrogenase / alcohol dehydrogenase: HMPREF0421_21285; alcohol dehydrogenase, propanol-preferring: HMPREF0421_20841.
D-Fructose 1-phosphate <=> Glycerone phosphate. D-Fructose 1-phosphate <=> Glycerone phosphate + D-Glyceraldehyde (R02568, EC 4.1.2.13). Catalysed by fructose-bisphosphate aldolase, class II: fbaA.
alpha-D-Glucose <=> beta-D-Glucose (R01602, EC 5.1.3.3). Catalysed by aldose 1-epimerase: HMPREF0421_21170.
beta-D-Glucose <=> beta-D-Glucose 6-phosphate. ATP + beta-D-Glucose <=> ADP + beta-D-Glucose 6-phosphate (R01600, EC 2.7.1.2). Catalysed by glucokinase: HMPREF0421_20174, HMPREF0421_20897.
beta-D-Glucose <=> beta-D-Glucose 6-phosphate. Polyphosphate + beta-D-Glucose <=> Polyphosphate + beta-D-Glucose 6-phosphate (R02187, EC 2.7.1.63). Catalysed by polyphosphate glucokinase: HMPREF0421_20797.
alpha-D-Glucose <=> alpha-D-Glucose 6-phosphate. ATP + alpha-D-Glucose <=> ADP + alpha-D-Glucose 6-phosphate (R01786, EC 2.7.1.2). Catalysed by glucokinase: HMPREF0421_20174, HMPREF0421_20897.
alpha-D-Glucose <=> alpha-D-Glucose 6-phosphate. Polyphosphate + alpha-D-Glucose <=> Polyphosphate + alpha-D-Glucose 6-phosphate (R02189, EC 2.7.1.63). Catalysed by polyphosphate glucokinase: HMPREF0421_20797.
D-Glucose 1-phosphate <=> alpha-D-Glucose 6-phosphate (R00959, EC 5.4.2.2). Catalysed by phosphoglucomutase: pgm (HMPREF0421_20388).
Butanal <=> Butanoyl-CoA. Butanal + CoA + NAD+ <=> Butanoyl-CoA + NADH + H+ (R01172, EC 1.2.1.10). Catalysed by acetaldehyde dehydrogenase / alcohol dehydrogenase: HMPREF0421_21285.
Pyridoxine <=> Pyridoxal. Pyridoxine + NADP+ <=> Pyridoxal + NADPH + H+ (R01708, EC 1.1.1.65). Catalysed by pyridoxine 4-dehydrogenase: HMPREF0421_20336.
L-Homoserine <=> O-Phospho-L-homoserine. ATP + L-Homoserine <=> ADP + O-Phospho-L-homoserine (R01771, EC 2.7.1.39). Catalysed by homoserine kinase: thrB (HMPREF0421_20316); homoserine kinase type II: HMPREF0421_20507.
O-Phospho-L-homoserine <=> L-Threonine. O-Phospho-L-homoserine + H2O <=> L-Threonine + Orthophosphate (R01466, EC 4.2.3.1). Catalysed by threonine synthase: thrC (HMPREF0421_20865).
L-Homoserine <=> L-Aspartate 4-semialdehyde. L-Homoserine + NAD+ <=> L-Aspartate 4-semialdehyde + NADH + H+ (R01773, EC 1.1.1.3). Catalysed by homoserine dehydrogenase: HMPREF0421_20315.
L-Homoserine <=> L-Aspartate 4-semialdehyde. L-Homoserine + NADP+ <=> L-Aspartate 4-semialdehyde + NADPH + H+ (R01775, EC 1.1.1.3). Catalysed by homoserine dehydrogenase: HMPREF0421_20315.
(S)-Lactate <=> Pyruvate. (S)-Lactate + NAD+ <=> Pyruvate + NADH + H+ (R00703, EC 1.1.1.27). Catalysed by L-lactate dehydrogenase: HMPREF0421_20527, HMPREF0421_20719.
Chloroacetic acid <=> Glycolate. Chloroacetic acid + H2O <=> Glycolate + Hydrochloric acid (R05287, EC 3.8.1.2). Catalysed by 2-haloacid dehalogenase: HMPREF0421_20683.
trans-3-Chloro-2-propene-1-ol <=> trans-3-Chloroallyl aldehyde. trans-3-Chloro-2-propene-1-ol + NAD+ <=> trans-3-Chloroallyl aldehyde + NADH + H+ (R05233, EC 1.1.1.1). Catalysed by acetaldehyde dehydrogenase / alcohol dehydrogenase: HMPREF0421_21285; alcohol dehydrogenase, propanol-preferring: HMPREF0421_20841.
cis-3-Chloro-2-propene-1-ol <=> cis-3-Chloroallyl aldehyde. cis-3-Chloro-2-propene-1-ol + NAD+ <=> cis-3-Chloroallyl aldehyde + NADH + H+ (R05234, EC 1.1.1.1). Catalysed by acetaldehyde dehydrogenase / alcohol dehydrogenase: HMPREF0421_21285; alcohol dehydrogenase, propanol-preferring: HMPREF0421_20841.
1-Hydroxymethylnaphthalene <=> 1-Naphthaldehyde. 1-Hydroxymethylnaphthalene + NAD+ <=> 1-Naphthaldehyde + NADH + H+ (R06917, EC 1.1.1.1). Catalysed by acetaldehyde dehydrogenase / alcohol dehydrogenase: HMPREF0421_21285; alcohol dehydrogenase, propanol-preferring: HMPREF0421_20841.
(2-Naphthyl)methanol <=> 2-Naphthaldehyde. (2-Naphthyl)methanol + NAD+ <=> 2-Naphthaldehyde + NADH + H+ (R06927, EC 1.1.1.1). Catalysed by acetaldehyde dehydrogenase / alcohol dehydrogenase: HMPREF0421_21285; alcohol dehydrogenase, propanol-preferring: HMPREF0421_20841.
L-Fuconate <=> 2-Dehydro-3-deoxy-L-fuconate. L-Fuconate <=> 2-Dehydro-3-deoxy-L-fuconate + H2O (R03688, EC 4.2.1.68). Catalysed by L-fuconate dehydratase: HMPREF0421_20695.
beta-L-Fucopyranose <=> L-Fucono-1,5-lactone. beta-L-Fucopyranose + NADP+ <=> L-Fucono-1,5-lactone + NADPH + H+ (R13105, EC 1.1.1.435). Catalysed by L-fucose dehydrogenase: HMPREF0421_20694.

Other genes on the map
HMPREF0421_20103: RbsD/FucU transport family protein [K02431; EC 5.1.3.29]

Modules complete in this genome
Pentose phosphate pathway (Pentose phosphate cycle) (M00004)
Pentose phosphate pathway, oxidative phase, glucose-6P => ribulose-5P (M00006)
Pentose phosphate pathway, non-oxidative phase, fructose-6P => ribose-5P (M00007)
Phosphate acetyltransferase-acetate kinase pathway, acetyl-CoA => acetate (M00579)

Related pathways
Glycolysis / Gluconeogenesis; Pentose phosphate pathway; Fructose and mannose metabolism; Ascorbate and aldarate metabolism; Purine metabolism; Glycine, serine and threonine metabolism; Lysine biosynthesis; Tyrosine metabolism; Phenylalanine metabolism; Inositol phosphate metabolism; Pyruvate metabolism; Chloroalkane and chloroalkene degradation; Naphthalene degradation; Glyoxylate and dicarboxylate metabolism; Methane metabolism; Vitamin B6 metabolism; Nicotinate and nicotinamide metabolism; Nitrogen metabolism; Sulfur metabolism
